One subsystem of M_tuberculosis_iNJ661m (ankueken/network_reduction_by_balanced_complexes), a genome-scale metabolic model of an organism or community that the file does not name: 19 reactions.
The model file names no subsystems; reactions are grouped by the subsystem or pathway that their identifiers have in BiGG, VMH, KEGG or MetaCyc, so a group may be only a fragment of its pathway.

reaction | equation | compartment | EC | gene rule | PMID
DHNPA2 | Dihydroneopterin => 6-hydroxymethyl dihydropterin + Glycolaldehyde | cytosol | - | - | -
2-amino-4-hydroxy-6-hydroxymethyldihydropteridine diphosphokinase | 2 Amino 4 hydroxy 6 hydroxymethyl 7 8 dihydropteridine C7H9N5O2 + ATP C10H12N5O13P3 => 2 Amino 4 hydroxy 6 hydroxymethyl 7 8 dihydropteridine diphosphate C7H8N5O8P2 + AMP C10H12N5O7P + H+ | cytosol | - | - | -
Dihydropteroate synthase | 2 Amino 4 hydroxy 6 hydroxymethyl 7 8 dihydropteridine diphosphate C7H8N5O8P2 + 4-Aminobenzoate => Dihydropteroate + Diphosphate | cytosol | 2.5.1.15 | - | -
FOMETR_f | 5-Formyltetrahydrofolate + H+ => H2O + 5,10-Methenyltetrahydrofolate | cytosol | - | - | -
Methenyltetrahydrofolate cyclohydrolase | H2O + 5,10-Methenyltetrahydrofolate => 10-Formyltetrahydrofolate + H+ | cytosol | 1.5.1.15, 3.5.4.9 | - | -
Formyltetrahydrofolate deformylase | 10-Formyltetrahydrofolate + H2O => Formate + H+ + 5,6,7,8-Tetrahydrofolate | cytosol | 3.5.1.10 | - | -
FTHFL_f | ATP C10H12N5O13P3 + Formate + 5,6,7,8-Tetrahydrofolate => 10-Formyltetrahydrofolate + ADP C10H12N5O10P2 + Phosphate | cytosol | - | - | -
FTHFL_b | 10-Formyltetrahydrofolate + ADP C10H12N5O10P2 + Phosphate => ATP C10H12N5O13P3 + Formate + 5,6,7,8-Tetrahydrofolate | cytosol | - | - | -
Glycine Cleavage System | Glycine + Nicotinamide adenine dinucleotide + 5,6,7,8-Tetrahydrofolate => CO2 + 5,10-Methylenetetrahydrofolate + Nicotinamide adenine dinucleotide - reduced + Ammonium | cytosol | 1.4.4.2, 1.8.1.4, 2.1.2.10 | - | -
Methylenetetrahydrofolate dehydrogenase (NADP) | 5,10-Methylenetetrahydrofolate + Nicotinamide adenine dinucleotide phosphate => 5,10-Methenyltetrahydrofolate + Nicotinamide adenine dinucleotide phosphate - reduced | cytosol | 1.5.1.5 | - | -
FOMETR_b | H2O + 5,10-Methenyltetrahydrofolate => 5-Formyltetrahydrofolate + H+ | cytosol | - | - | -
5 formethyltetrahydrofolate cyclo ligase | 5-Formyltetrahydrofolate + ATP C10H12N5O13P3 => ADP C10H12N5O10P2 + 5,10-Methenyltetrahydrofolate + Phosphate | cytosol | 6.3.3.2 | - | -
Methylenetetrahydrofolate dehydrogenase (NADP) | 5,10-Methenyltetrahydrofolate + Nicotinamide adenine dinucleotide phosphate - reduced => 5,10-Methylenetetrahydrofolate + Nicotinamide adenine dinucleotide phosphate | cytosol | 1.5.1.5 | - | -
MTHFD2 | 5,10-Methylenetetrahydrofolate + Nicotinamide adenine dinucleotide => 5,10-Methenyltetrahydrofolate + Nicotinamide adenine dinucleotide - reduced | cytosol | 1.5.1.15 | - | -
MTHFD2 | 5,10-Methenyltetrahydrofolate + Nicotinamide adenine dinucleotide - reduced => 5,10-Methylenetetrahydrofolate + Nicotinamide adenine dinucleotide | cytosol | 1.5.1.15 | - | -
5,10-methylenetetrahydrofolate reductase (NADH) | 2 H+ + 5,10-Methylenetetrahydrofolate + Nicotinamide adenine dinucleotide - reduced => 5-Methyltetrahydrofolate + Nicotinamide adenine dinucleotide | cytosol | 1.5.1.20 | - | -
TetrahydrofolateL glutamate gamma ligase  ADP forming | ATP C10H12N5O13P3 + L-Glutamate + 5,6,7,8-Tetrahydrofolate => ADP C10H12N5O10P2 + H+ + Phosphate + Tetrahydrofolyl Glu 2 C24H27N8O9 | cytosol | 6.3.2.17 | - | -
TetrahydrofolateL glutamate gamma ligase  ADP forming | ADP C10H12N5O10P2 + H+ + Phosphate + Tetrahydrofolyl Glu 2 C24H27N8O9 => ATP C10H12N5O13P3 + L-Glutamate + 5,6,7,8-Tetrahydrofolate | cytosol | 6.3.2.17 | - | -
Methenyltetrahydrofolate cyclohydrolase | 10-Formyltetrahydrofolate + H+ => H2O + 5,10-Methenyltetrahydrofolate | cytosol | 1.5.1.15, 3.5.4.9 | - | -

Subsystem: Folate Metabolism